Alternate Carbon and Nitrogen source, Dipeptide Metabolism in an organism or community that the file does not name
Subsystem of SRR9220541.asm1 (Gibbons-Lab/2021_microbiome_course_data), a genome-scale metabolic model of an organism or community that the file does not name. It holds 14 reactions and 2 genes.
The model file names no subsystems; reactions are grouped by the subsystem or pathway that their identifiers have in BiGG, VMH, KEGG or MetaCyc, so a group may be only a fragment of its pathway.

1. 1 Pyrroline 2 carboxylate cyclation
   5-Amino-2-oxopentanoate <=> 1-Pyrroline-2-carboxylate + H2O + H+  (cytosol)
   Genes: none (spontaneous)

2. Aminopeptidase  Ala His
   L alaninylhistidine + H2O => L-Alanine + L-Histidine  (cytosol)
   Genes: k141_18_24 or k141_94_9

3. Aminopeptidase  Ala Leu
   L alaninylleucine + H2O => L-Alanine + L-Leucine  (cytosol)
   Genes: k141_18_24 or k141_94_9

4. Hydrolysis of Leucylleucine in the small intestine for cellular uptake, EC 3.4.13
   H2O + Leucylleucine <=> 2 L-Leucine  (cytosol)
   Genes: k141_18_24 or k141_94_9

5. Aminopeptidase  Ala Thr
   L alaninylthreonine + H2O => L-Alanine + L-Threonine  (cytosol)
   Genes: k141_18_24 or k141_94_9

6. Aminopeptidase  Ala Trp
   L alaninyltryptophan + H2O => L-Alanine + L-Tryptophan  (cytosol)
   Genes: k141_18_24 or k141_94_9

7. Aminopeptidase  Gly Gln
   L glycinylglutamine + H2O => L-Glutamine + Glycine  (cytosol)
   Genes: k141_18_24 or k141_94_9

8. Aminopeptidase  Gly Glu
   L glycinylglutamate + H2O => L-Glutamate + Glycine  (cytosol)
   Genes: k141_18_24 or k141_94_9

9. Aminopeptidase  Gly Met
   L Glycinylmethionine + H2O => Glycine + L-Methionine  (cytosol)
   Genes: k141_18_24 or k141_94_9

10. Aminopeptidase  Gly Ser
   L glycinylserine + H2O => Glycine + L-Serine  (cytosol)
   Genes: k141_18_24 or k141_94_9

11. Aminopeptidase  His Gly
   H2O + L histidinylglycine => Glycine + L-Histidine  (cytosol)
   Genes: k141_18_24 or k141_94_9

12. Aminopeptidase  His His
   H2O + L histidinylhistidine => 2 L-Histidine  (cytosol)
   Genes: k141_18_24 or k141_94_9

13. Hydrolysis of glycylycine for uptake
   Glycylglycine + H2O => 2 Glycine  (cytosol)
   Genes: k141_18_24 or k141_94_9

14. Hydrolysis of glycylphenylalanine, EC 3.4.11.2
   Glycylphenylalanine + H2O => Glycine + L-Phenylalanine  (cytosol)
   Genes: k141_18_24 or k141_94_9